A KEGG organism pathway
Organism: Klebsiella pneumoniae 30660/NJST258_1 (Prokaryotes > Bacteria > Enterobacteria > Klebsiella)
Genes are placed on KEGG's reference pathway by orthology. The organism may not use every step.

[Reactions]
- Succinate + Quinone => Fumarate + Hydroquinone. Quinone + Succinate <=> Hydroquinone + Fumarate (R02164, EC 1.3.5.1). Catalysed by succinate dehydrogenase flavoprotein subunit: KPNJ1_03850; succinate dehydrogenase iron-sulfur subunit: KPNJ1_03849; succinate dehydrogenase cytochrome b subunit: KPNJ1_03852; succinate dehydrogenase membrane anchor subunit: KPNJ1_03851; succinate dehydrogenase flavoprotein subunit: KPNJ1_05076; succinate dehydrogenase iron-sulfur subunit: KPNJ1_05077; succinate dehydrogenase subunit C: KPNJ1_05078; succinate dehydrogenase subunit D: KPNJ1_05079.
- Ubiquinone + NADH + H+ => Ubiquinol + NAD+. Ubiquinone + NADH + H+ + 4 H+ <=> Ubiquinol + NAD+ + 4 H+ (R11945, EC 7.1.1.2). Catalysed by NADH-quinone oxidoreductase subunit A: KPNJ1_01667; NADH-quinone oxidoreductase subunit B: KPNJ1_01668; NADH-quinone oxidoreductase subunit E: KPNJ1_01670; NADH-quinone oxidoreductase subunit F: KPNJ1_01671; NADH-quinone oxidoreductase subunit G: KPNJ1_01672; NADH-quinone oxidoreductase subunit H: KPNJ1_01673; NADH-quinone oxidoreductase subunit I: KPNJ1_01674; NADH-quinone oxidoreductase subunit J: KPNJ1_01675; NADH-quinone oxidoreductase subunit K: KPNJ1_01676; NADH-quinone oxidoreductase subunit L: KPNJ1_01677; NADH-quinone oxidoreductase subunit M: KPNJ1_01678; NADH-quinone oxidoreductase subunit N: KPNJ1_01679; NADH-quinone oxidoreductase subunit C/D: KPNJ1_01669.

[Other genes on the map]
- KPNJ1_03420: NADH dehydrogenase [K03885; EC 1.6.5.9]
- KPNJ1_04303: Protoheme IX farnesyltransferase [K02257; EC 2.5.1.141]
- KPNJ1_04302: Ubiquinol oxidase subunit D [K02300]
- KPNJ1_04301: Ubiquinol oxidase subunit C [K02299]
- KPNJ1_04300: Ubiquinol oxidase subunit B [K02298; EC 7.1.1.3]
- KPNJ1_04299: Ubiquinol oxidase subunit A [K02297; EC 7.1.1.3]
- KPNJ1_02543: hypothetical protein [K00425; EC 7.1.1.7]
- KPNJ1_03376: hypothetical protein [K00425; EC 7.1.1.7]
- KPNJ1_03841: Cytochrome d ubiquinol oxidase subunit I [K00425; EC 7.1.1.7]
- KPNJ1_02542: hypothetical protein [K00426; EC 7.1.1.7]
- KPNJ1_03375: hypothetical protein [K00426; EC 7.1.1.7]
- KPNJ1_03840: Cytochrome d ubiquinol oxidase subunit II [K00426; EC 7.1.1.7]
- KPNJ1_03839: Protein ybgT [K00424; EC 7.1.1.7]
- KPNJ1_05466: ATP synthase alpha chain [K02111; EC 7.1.2.2, 7.2.2.1]
- KPNJ1_05468: ATP synthase beta chain [K02112; EC 7.1.2.2, 7.2.2.1]
- KPNJ1_05467: ATP synthase gamma chain [K02115]
- KPNJ1_05465: ATP synthase delta chain [K02113]
- KPNJ1_05469: ATP synthase epsilon chain [K02114]
- KPNJ1_05462: ATP synthase A chain [K02108]
- KPNJ1_05464: ATP synthase B chain [K02109]
- KPNJ1_05463: ATP synthase C chain [K02110]
- KPNJ1_05011: Inorganic pyrophosphatase [K01507; EC 3.6.1.1]
- KPNJ1_02627: Inorganic pyrophosphatase [K01507; EC 3.6.1.1]
- KPNJ1_01507: Polyphosphate kinase [K00937; EC 2.7.4.1]
- KPNJ1_02616: Polyphosphate kinase [K22468; EC 2.7.4.34]

Name of this pathway: Oxidative phosphorylation - Klebsiella pneumoniae 30660/NJST258_1
KEGG pathway kpa00190
Class: Metabolism > Energy metabolism

[Modules complete in this genome]
- Fumarate reductase, prokaryotes (M00150)
- Cytochrome bd ubiquinol oxidase (M00153)
- NADH:quinone oxidoreductase, prokaryotes (M00144)
- Succinate dehydrogenase, prokaryotes (M00149)
- Cytochrome o ubiquinol oxidase (M00417)
- F-type ATPase, prokaryotes and chloroplasts (M00157)
